Cell Envelope Biosynthesis in Klebsiella pneumoniae strain KP12772
Subsystem of iYL1228 strain model KP12772, a genome-scale metabolic model of Klebsiella pneumoniae strain KP12772. It holds 128 reactions and 44 genes.

1. 3-oxoacyl-[acyl-carrier-protein] reductase (n-C4:0) (3OAR40), EC 1.1.1.100
   Acetoacetyl-ACP + H+ + NADPH ⇌ (3R)-3-Hydroxyacyl-[acyl-carrier protein] + NADP+  (cytosol)
   Genes: fabG [KPN_01091]

2. 3-hydroxyacyl-[acyl-carrier-protein] dehydratase (n-C4:0) (3HAD40), EC 4.2.1.58
   (3R)-3-Hydroxyacyl-[acyl-carrier protein] → But-2-enoyl-[acyl-carrier protein] + H2O  (cytosol)
   Genes: fabZ [KPN_00193] or fabA [KPN_00983]

3. Enoyl-[acyl-carrier-protein] reductase (NADH) (n-C4:0) (EAR40x), EC 2.3.1.-
   But-2-enoyl-[acyl-carrier protein] + H+ + NADH → Butyryl-ACP (n-C4:0ACP) + NAD+  (cytosol)
   Genes: fabI [KPN_01284]

4. 3-oxoacyl-[acyl-carrier-protein] synthase (n-C6:0) (3OAS60), EC 2.3.1.86
   Butyryl-ACP (n-C4:0ACP) + H+ + Malonyl-[acyl-carrier protein] → 3-Oxohexanoyl-[acyl-carrier protein] + Acyl carrier protein + CO2  (cytosol)
   Genes: fabB [KPN_02713] or fabF [KPN_01093]

5. 3-oxoacyl-[acyl-carrier-protein] reductase (n-C6:0) (3OAR60), EC 1.1.1.100, 2.3.1.-, 2.3.1.85
   3-Oxohexanoyl-[acyl-carrier protein] + H+ + NADPH ⇌ (R)-3-Hydroxyhexanoyl-[acyl-carrier protein] + NADP+  (cytosol)
   Genes: fabG [KPN_01091]

6. 3-hydroxyacyl-[acyl-carrier-protein] dehydratase (n-C6:0) (3HAD60), EC 2.3.1.-, 2.3.1.85, 2.3.1.86
   (R)-3-Hydroxyhexanoyl-[acyl-carrier protein] → H2O + Trans-Hex-2-enoyl-[acyl-carrier protein]  (cytosol)
   Genes: fabA [KPN_00983] or fabZ [KPN_00193]

7. Enoyl-[acyl-carrier-protein] reductase (NADH) (n-C6:0) (EAR60x), EC 2.3.1.-
   H+ + NADH + Trans-Hex-2-enoyl-[acyl-carrier protein] → Hexanoyl-ACP (n-C6:0ACP) + NAD+  (cytosol)
   Genes: fabI [KPN_01284]

8. 3-oxoacyl-[acyl-carrier-protein] synthase (n-C8:0) (3OAS80), EC 2.3.1.86
   H+ + Hexanoyl-ACP (n-C6:0ACP) + Malonyl-[acyl-carrier protein] → 3-Oxooctanoyl-[acyl-carrier protein] + Acyl carrier protein + CO2  (cytosol)
   Genes: fabB [KPN_02713] or fabF [KPN_01093]

9. 3-oxoacyl-[acyl-carrier-protein] reductase (n-C8:0) (3OAR80), EC 1.1.1.100, 2.3.1.-, 2.3.1.85
   3-Oxooctanoyl-[acyl-carrier protein] + H+ + NADPH ⇌ (R)-3-Hydroxyoctanoyl-[acyl-carrier protein] + NADP+  (cytosol)
   Genes: fabG [KPN_01091]

10. 3-hydroxyacyl-[acyl-carrier-protein] dehydratase (n-C8:0) (3HAD80), EC 2.3.1.-, 2.3.1.85, 2.3.1.86
   (R)-3-Hydroxyoctanoyl-[acyl-carrier protein] → H2O + Trans-Oct-2-enoyl-[acyl-carrier protein]  (cytosol)
   Genes: fabZ [KPN_00193] or fabA [KPN_00983]

11. Enoyl-[acyl-carrier-protein] reductase (NADH) (n-C8:0) (EAR80x), EC 2.3.1.-
   H+ + NADH + Trans-Oct-2-enoyl-[acyl-carrier protein] → NAD+ + Octanoyl-ACP (n-C8:0ACP)  (cytosol)
   Genes: fabI [KPN_01284]

12. 3-oxoacyl-[acyl-carrier-protein] synthase (n-C10:0) (3OAS100), EC 2.3.1.86
   H+ + Malonyl-[acyl-carrier protein] + Octanoyl-ACP (n-C8:0ACP) → 3-Oxodecanoyl-[acyl-carrier protein] + Acyl carrier protein + CO2  (cytosol)
   Genes: fabF [KPN_01093] or fabB [KPN_02713]

13. 3-oxoacyl-[acyl-carrier-protein] reductase (n-C10:0) (3OAR100), EC 1.1.1.100, 2.3.1.-, 2.3.1.85
   3-Oxodecanoyl-[acyl-carrier protein] + H+ + NADPH ⇌ (R)-3-Hydroxydecanoyl-[acyl-carrier protein] + NADP+  (cytosol)
   Genes: fabG [KPN_01091]

14. 3-hydroxyacyl-[acyl-carrier-protein] dehydratase (n-C10:0) (3HAD100), EC 2.3.1.-, 2.3.1.85, 2.3.1.86
   (R)-3-Hydroxydecanoyl-[acyl-carrier protein] → H2O + Trans-Dec-2-enoyl-[acyl-carrier protein]  (cytosol)
   Genes: fabZ [KPN_00193] or fabA [KPN_00983]

15. Enoyl-[acyl-carrier-protein] reductase (NADH) (n-C10:0) (EAR100x), EC 2.3.1.-
   H+ + NADH + Trans-Dec-2-enoyl-[acyl-carrier protein] → Decanoyl-ACP (n-C10:0ACP) + NAD+  (cytosol)
   Genes: fabI [KPN_01284]

16. 3-oxoacyl-[acyl-carrier-protein] synthase (n-C12:0) (3OAS120), EC 2.3.1.86
   Decanoyl-ACP (n-C10:0ACP) + H+ + Malonyl-[acyl-carrier protein] → 3-Oxododecanoyl-[acyl-carrier protein] + Acyl carrier protein + CO2  (cytosol)
   Genes: fabB [KPN_02713] or fabF [KPN_01093]

17. 3-oxoacyl-[acyl-carrier-protein] reductase (n-C12:0) (3OAR120), EC 1.1.1.100, 2.3.1.-, 2.3.1.85
   3-Oxododecanoyl-[acyl-carrier protein] + H+ + NADPH ⇌ (R)-3-Hydroxydodecanoyl-[acyl-carrier protein] + NADP+  (cytosol)
   Genes: fabG [KPN_01091]

18. 3-hydroxyacyl-[acyl-carrier-protein] dehydratase (n-C12:0) (3HAD120), EC 2.3.1.-, 2.3.1.85, 2.3.1.86
   (R)-3-Hydroxydodecanoyl-[acyl-carrier protein] → H2O + Trans-Dodec-2-enoyl-[acyl-carrier protein]  (cytosol)
   Genes: fabZ [KPN_00193] or fabA [KPN_00983]

19. Enoyl-[acyl-carrier-protein] reductase (NADH) (n-C12:0) (EAR120x), EC 2.3.1.-
   H+ + NADH + Trans-Dodec-2-enoyl-[acyl-carrier protein] → Dodecanoyl-ACP (n-C12:0ACP) + NAD+  (cytosol)
   Genes: fabI [KPN_01284]

20. 3-oxoacyl-[acyl-carrier-protein] synthase (n-C14:0) (3OAS140), EC 2.3.1.86
   Dodecanoyl-ACP (n-C12:0ACP) + H+ + Malonyl-[acyl-carrier protein] → 3-Oxotetradecanoyl-[acyl-carrier protein] + Acyl carrier protein + CO2  (cytosol)
   Genes: fabF [KPN_01093] or fabB [KPN_02713]

21. 3-oxoacyl-[acyl-carrier-protein] reductase (n-C14:0) (3OAR140), EC 1.1.1.100, 2.3.1.-, 2.3.1.85
   3-Oxotetradecanoyl-[acyl-carrier protein] + H+ + NADPH ⇌ (R)-3-Hydroxytetradecanoyl-[acyl-carrier protein] + NADP+  (cytosol)
   Genes: fabG [KPN_01091]

22. 3-hydroxyacyl-[acyl-carrier-protein] dehydratase (n-C14:0) (3HAD140), EC 2.3.1.-, 2.3.1.85, 2.3.1.86
   (R)-3-Hydroxytetradecanoyl-[acyl-carrier protein] → H2O + Trans-Tetradec-2-enoyl-[acyl-carrier protein]  (cytosol)
   Genes: fabZ [KPN_00193] or fabA [KPN_00983]

23. Enoyl-[acyl-carrier-protein] reductase (NADH) (n-C14:0) (EAR140x), EC 2.3.1.-
   H+ + NADH + Trans-Tetradec-2-enoyl-[acyl-carrier protein] → Myristoyl-ACP (n-C14:0ACP) + NAD+  (cytosol)
   Genes: fabI [KPN_01284]

24. 3-oxoacyl-[acyl-carrier-protein] synthase (n-C16:0) (3OAS160), EC 2.3.1.86
   H+ + Malonyl-[acyl-carrier protein] + Myristoyl-ACP (n-C14:0ACP) → 3-Oxohexadecanoyl-[acyl-carrier protein] + Acyl carrier protein + CO2  (cytosol)
   Genes: fabB [KPN_02713] or fabF [KPN_01093]

25. 3-oxoacyl-[acyl-carrier-protein] reductase (n-C16:0) (3OAR160), EC 1.1.1.100, 2.3.1.-, 2.3.1.85
   3-Oxohexadecanoyl-[acyl-carrier protein] + H+ + NADPH ⇌ R-3-hydroxypalmitoyl-[acyl-carrier protein] + NADP+  (cytosol)
   Genes: fabG [KPN_01091]

26. 3-hydroxyacyl-[acyl-carrier-protein] dehydratase (n-C16:0) (3HAD160), EC 2.3.1.-, 2.3.1.85, 2.3.1.86
   R-3-hydroxypalmitoyl-[acyl-carrier protein] → H2O + Trans-Hexadec-2-enoyl-[acyl-carrier protein]  (cytosol)
   Genes: fabA [KPN_00983] or fabZ [KPN_00193]

27. Enoyl-[acyl-carrier-protein] reductase (NADH) (n-C16:0) (EAR160x), EC 1.3.1.9
   H+ + NADH + Trans-Hexadec-2-enoyl-[acyl-carrier protein] → NAD+ + Palmitoyl-ACP (n-C16:0ACP)  (cytosol)
   Genes: fabI [KPN_01284]

28. 3-oxoacyl-[acyl-carrier-protein] synthase (n-C18:0) (3OAS180), EC 2.3.1.41
   H+ + Malonyl-[acyl-carrier protein] + Palmitoyl-ACP (n-C16:0ACP) → 3-Oxooctadecanoyl-[acyl-carrier protein] + Acyl carrier protein + CO2  (cytosol)
   Genes: fabB [KPN_02713] or fabF [KPN_01093]

29. 3-oxoacyl-[acyl-carrier-protein] reductase (n-C18:0) (3OAR180), EC 1.1.1.100
   3-Oxooctadecanoyl-[acyl-carrier protein] + H+ + NADPH ⇌ (R)-3-Hydroxyoctadecanoyl-[acyl-carrier protein] + NADP+  (cytosol)
   Genes: fabG [KPN_01091]

30. 3-hydroxyacyl-[acyl-carrier-protein] dehydratase (n-C18:0) (3HAD180), EC 2.3.1.-, 4.2.1.-, 4.2.1.61
   (R)-3-Hydroxyoctadecanoyl-[acyl-carrier protein] → H2O + Trans-octadec-2-enoyl-[acyl-carrier protein]  (cytosol)
   Genes: fabA [KPN_00983] or fabZ [KPN_00193]

31. Enoyl-[acyl-carrier-protein] reductase (NADH) (n-C18:0) (EAR180x), EC 1.3.1.9
   H+ + NADH + Trans-octadec-2-enoyl-[acyl-carrier protein] → NAD+ + Octadecanoyl-ACP (n-C18:0ACP)  (cytosol)
   Genes: fabI [KPN_01284]

32. Enoyl-[acyl-carrier-protein] reductase (NADPH) (n-C18:0) (EAR180y), EC 1.3.1.10
   H+ + NADPH + Trans-octadec-2-enoyl-[acyl-carrier protein] → NADP+ + Octadecanoyl-ACP (n-C18:0ACP)  (cytosol)
   Genes: fabI [KPN_01284]

33. Acyl-[acyl-carrier-protein] synthetase (n-C14:0) (AACPS1), EC 6.2.1.20
   Acyl carrier protein + ATP C10H12N5O13P3 + Tetradecanoate (n-C14:0) → AMP C10H12N5O7P + Myristoyl-ACP (n-C14:0ACP) + Diphosphate  (cytosol)
   Genes: acpP [KPN_01092] and aas [KPN_03245]

34. Fatty-acyl-ACP hydrolase (FA140ACPHi), EC 3.1.2.14
   H2O + Myristoyl-ACP (n-C14:0ACP) → Acyl carrier protein + H+ + Tetradecanoate (n-C14:0)  (cytosol)
   Genes: yajB [KPN_00355]

35. Acyl-[acyl-carrier-protein] synthetase  (n-C14:1) (AACPS2), EC 6.2.1.20
   Acyl carrier protein + ATP C10H12N5O13P3 + Tetradecenoate (n-C14:1) → AMP C10H12N5O7P + Diphosphate + Cis-tetradec-7-enoyl-[acyl-carrier protein] (n-C14:1)  (cytosol)
   Genes: acpP [KPN_01092] and aas [KPN_03245]

36. 3-oxoacyl-[acyl-carrier-protein] synthase (n-C16:1) (3OAS161), EC 2.3.1.41
   H+ + Malonyl-[acyl-carrier protein] + Cis-tetradec-7-enoyl-[acyl-carrier protein] (n-C14:1) → 3-oxo-cis-palm-9-eoyl-[acyl-carrier protein] + Acyl carrier protein + CO2  (cytosol)
   Genes: fabB [KPN_02713]

37. 3-oxoacyl-[acyl-carrier-protein] reductase (n-C16:1) (3OAR161), EC 1.1.1.100
   3-oxo-cis-palm-9-eoyl-[acyl-carrier protein] + H+ + NADPH → (R)-3-hydroxy-cis-palm-9-eoyl-[acyl-carrier protein] + NADP+  (cytosol)
   Genes: fabG [KPN_01091]

38. 3-hydroxyacyl-[acyl-carrier-protein] dehydratase (n-C16:1) (3HAD161), EC 4.2.1.61
   (R)-3-hydroxy-cis-palm-9-eoyl-[acyl-carrier protein] → H2O + Trans-3-cis-9-palmitoleoyl-[acyl-carrier protein]  (cytosol)
   Genes: fabZ [KPN_00193] or fabA [KPN_00983]

39. Enoyl-[acyl-carrier-protein] reductase (NADH) (n-C16:1) (EAR161x), EC 1.3.1.9
   H+ + NADH + Trans-3-cis-9-palmitoleoyl-[acyl-carrier protein] → Cis-hexadec-9-enoyl-[acyl-carrier protein] (n-C16:1) + NAD+  (cytosol)
   Genes: fabI [KPN_01284]

40. 3-oxoacyl-[acyl-carrier-protein] synthase (n-C18:1) (3OAS181), EC 2.3.1.179
   H+ + Cis-hexadec-9-enoyl-[acyl-carrier protein] (n-C16:1) + Malonyl-[acyl-carrier protein] → 3-oxo-cis-vacc-11-enoyl-[acyl-carrier protein] + Acyl carrier protein + CO2  (cytosol)
   Genes: fabF [KPN_01093]

41. 3-oxoacyl-[acyl-carrier-protein] reductase (n-C18:1) (3OAR181), EC 1.1.1.100
   3-oxo-cis-vacc-11-enoyl-[acyl-carrier protein] + H+ + NADPH → (R)-3-hydroxy-cis-vacc-11-enoyl-[acyl-carrier protein] + NADP+  (cytosol)
   Genes: fabG [KPN_01091]

42. 3-hydroxyacyl-[acyl-carrier-protein] dehydratase (n-C18:1) (3HAD181), EC 4.2.1.61
   (R)-3-hydroxy-cis-vacc-11-enoyl-[acyl-carrier protein] → H2O + Trans-3-cis-11-vacceoyl-[acyl-carrier protein]  (cytosol)
   Genes: fabZ [KPN_00193] or fabA [KPN_00983]

43. Enoyl-[acyl-carrier-protein] reductase (NADH) (n-C18:1) (EAR181x), EC 1.3.1.9
   H+ + NADH + Trans-3-cis-11-vacceoyl-[acyl-carrier protein] → NAD+ + Cis-octadec-11-enoyl-[acyl-carrier protein] (n-C18:1)  (cytosol)
   Genes: fabI [KPN_01284]

44. Enoyl-[acyl-carrier-protein] reductase (NADPH) (n-C18:1) (EAR181y), EC 1.3.1.10
   H+ + NADPH + Trans-3-cis-11-vacceoyl-[acyl-carrier protein] → NADP+ + Cis-octadec-11-enoyl-[acyl-carrier protein] (n-C18:1)  (cytosol)
   Genes: fabI [KPN_01284]

45. Acyl-[acyl-carrier-protein] synthetase  (n-C16:0) (AACPS3), EC 6.2.1.20
   Acyl carrier protein + ATP C10H12N5O13P3 + Hexadecanoate (n-C16:0) → AMP C10H12N5O7P + Palmitoyl-ACP (n-C16:0ACP) + Diphosphate  (cytosol)
   Genes: acpP [KPN_01092] and aas [KPN_03245]

46. Fatty-acyl-ACP hydrolase (FA160ACPHi), EC 3.1.2.14
   H2O + Palmitoyl-ACP (n-C16:0ACP) → Acyl carrier protein + H+ + Hexadecanoate (n-C16:0)  (cytosol)
   Genes: yajB [KPN_00355]

47. Acyl-[acyl-carrier-protein] synthetase  (n-C16:1) (AACPS4)
   Acyl carrier protein + ATP C10H12N5O13P3 + Hexadecenoate (n-C16:1) → AMP C10H12N5O7P + Cis-hexadec-9-enoyl-[acyl-carrier protein] (n-C16:1) + Diphosphate  (cytosol)
   Genes: acpP [KPN_01092] and aas [KPN_03245]

48. Fatty-acyl-ACP hydrolase (FA161ACPHi), EC 3.1.2.14
   H2O + Cis-hexadec-9-enoyl-[acyl-carrier protein] (n-C16:1) → Acyl carrier protein + H+ + Hexadecenoate (n-C16:1)  (cytosol)
   Genes: yajB [KPN_00355]

49. Acyl-[acyl-carrier-protein] synthetase  (n-C18:1) (AACPS5)
   Acyl carrier protein + ATP C10H12N5O13P3 + Octadecenoate (n-C18:1) → AMP C10H12N5O7P + Cis-octadec-11-enoyl-[acyl-carrier protein] (n-C18:1) + Diphosphate  (cytosol)
   Genes: acpP [KPN_01092] and aas [KPN_03245]

50. Acyl-[acyl-carrier-protein] synthetase  (n-C18:0) (AACPS6), EC 6.2.1.20
   Acyl carrier protein + ATP C10H12N5O13P3 + Octadecanoate (n-C18:0) → AMP C10H12N5O7P + Octadecanoyl-ACP (n-C18:0ACP) + Diphosphate  (cytosol)
   Genes: acpP [KPN_01092] and aas [KPN_03245]

51. Acyl-[acyl-carrier-protein] synthetase  (n-C12:0) (AACPS7), EC 6.2.1.
   Acyl carrier protein + ATP C10H12N5O13P3 + Dodecanoate (n-C12:0) → AMP C10H12N5O7P + Dodecanoyl-ACP (n-C12:0ACP) + Diphosphate  (cytosol)
   Genes: acpP [KPN_01092] and aas [KPN_03245]

52. Fatty-acyl-ACP hydrolase (FA120ACPHi), EC 3.1.2.21
   Dodecanoyl-ACP (n-C12:0ACP) + H2O → Acyl carrier protein + Dodecanoate (n-C12:0) + H+  (cytosol)
   Genes: yajB [KPN_00355]

53. Acyl-[acyl-carrier-protein] synthetase  (n-C10:0) (AACPS8), EC 6.2.1.20
   Acyl carrier protein + ATP C10H12N5O13P3 + Decanoate (n-C10:0) → AMP C10H12N5O7P + Decanoyl-ACP (n-C10:0ACP) + Diphosphate  (cytosol)
   Genes: acpP [KPN_01092] and aas [KPN_03245]

54. Fatty-acyl-ACP hydrolase (FA100ACPHi), EC 3.1.2.21
   Decanoyl-ACP (n-C10:0ACP) + H2O → Acyl carrier protein + Decanoate (n-C10:0) + H+  (cytosol)
   Genes: yajB [KPN_00355]

55. Acyl-[acyl-carrier-protein] synthetase  (n-C8:0) (AACPS9), EC 6.2.1.
   Acyl carrier protein + ATP C10H12N5O13P3 + Octanoate (n-C8:0) → AMP C10H12N5O7P + Octanoyl-ACP (n-C8:0ACP) + Diphosphate  (cytosol)
   Genes: acpP [KPN_01092] and aas [KPN_03245]

56. Fatty-acyl-ACP hydrolase (FA80ACPHi), EC 3.1.2.21
   H2O + Octanoyl-ACP (n-C8:0ACP) → Acyl carrier protein + H+ + Octanoate (n-C8:0)  (cytosol)
   Genes: yajB [KPN_00355]

57. Enoyl-[acyl-carrier-protein] reductase (NADPH) (n-C16:1) (EAR161y), EC 1.3.1.10
   H+ + NADPH + Trans-3-cis-9-palmitoleoyl-[acyl-carrier protein] → Cis-hexadec-9-enoyl-[acyl-carrier protein] (n-C16:1) + NADP+  (cytosol)
   Genes: fabI [KPN_01284]

58. Fatty-acyl-ACP hydrolase (FA141ACPHi), EC 3.1.2.14
   H2O + Cis-tetradec-7-enoyl-[acyl-carrier protein] (n-C14:1) → Acyl carrier protein + H+ + Tetradecenoate (n-C14:1)  (cytosol)
   Genes: yajB [KPN_00355]

59. Enoyl-[acyl-carrier-protein] reductase (NADPH) (n-C16:0) (EAR160y), EC 1.3.1.10
   H+ + NADPH + Trans-Hexadec-2-enoyl-[acyl-carrier protein] → NADP+ + Palmitoyl-ACP (n-C16:0ACP)  (cytosol)
   Genes: fabI [KPN_01284]

60. Enoyl-[acyl-carrier-protein] reductase (NADPH) (n-C14:0) (EAR140y), EC 2.3.1.86
   H+ + NADPH + Trans-Tetradec-2-enoyl-[acyl-carrier protein] → Myristoyl-ACP (n-C14:0ACP) + NADP+  (cytosol)
   Genes: fabI [KPN_01284]

61. Enoyl-[acyl-carrier-protein] reductase (NADPH) (n-C12:0) (EAR120y), EC 2.3.1.86
   H+ + NADPH + Trans-Dodec-2-enoyl-[acyl-carrier protein] → Dodecanoyl-ACP (n-C12:0ACP) + NADP+  (cytosol)
   Genes: fabI [KPN_01284]

62. Enoyl-[acyl-carrier-protein] reductase (NADPH) (n-C10:0) (EAR100y), EC 2.3.1.86
   H+ + NADPH + Trans-Dec-2-enoyl-[acyl-carrier protein] → Decanoyl-ACP (n-C10:0ACP) + NADP+  (cytosol)
   Genes: fabI [KPN_01284]

63. Trans-2-decenoyl-ACP isomerase (T2DECAI)
   Trans-Dec-2-enoyl-[acyl-carrier protein] ⇌ Cis-dec-3-enoyl-[acyl-carrier protein] (n-C10:1)  (cytosol)
   Genes: fabA [KPN_00983]

64. 3-oxoacyl-[acyl-carrier-protein] synthase (n-C12:1) (3OAS121), EC 2.3.1.41
   Cis-dec-3-enoyl-[acyl-carrier protein] (n-C10:1) + H+ + Malonyl-[acyl-carrier protein] → 3-oxo-cis-dodec-5-enoyl-[acyl-carrier protein] + Acyl carrier protein + CO2  (cytosol)
   Genes: fabB [KPN_02713]

65. 3-oxoacyl-[acyl-carrier-protein] reductase (n-C12:1) (3OAR121), EC 1.1.1.100
   3-oxo-cis-dodec-5-enoyl-[acyl-carrier protein] + H+ + NADPH → (R)-3-hydroxy-cis-dodec-5-enoyl-[acyl-carrier protein] + NADP+  (cytosol)
   Genes: fabG [KPN_01091]

66. 3-hydroxyacyl-[acyl-carrier-protein] dehydratase (n-C12:1) (3HAD121), EC 4.2.1.61
   (R)-3-hydroxy-cis-dodec-5-enoyl-[acyl-carrier protein] → H2O + Trans-3-cis-5-dodecenoyl-[acyl-carrier protein]  (cytosol)
   Genes: fabZ [KPN_00193] or fabA [KPN_00983]

67. Enoyl-[acyl-carrier-protein] reductase (NADH) (n-C12:1) (EAR121x), EC 1.3.1.9
   H+ + NADH + Trans-3-cis-5-dodecenoyl-[acyl-carrier protein] → Cis-dodec-5-enoyl-[acyl-carrier protein] (n-C12:1) + NAD+  (cytosol)
   Genes: fabI [KPN_01284]

68. 3-oxoacyl-[acyl-carrier-protein] synthase (n-C14:1) (3OAS141), EC 2.3.1.41
   Cis-dodec-5-enoyl-[acyl-carrier protein] (n-C12:1) + H+ + Malonyl-[acyl-carrier protein] → 3-oxo-cis-myristol-7-eoyl-[acyl-carrier protein] + Acyl carrier protein + CO2  (cytosol)
   Genes: fabB [KPN_02713]

69. 3-oxoacyl-[acyl-carrier-protein] reductase (n-C14:1) (3OAR141), EC 1.1.1.100
   3-oxo-cis-myristol-7-eoyl-[acyl-carrier protein] + H+ + NADPH → (R)-3-hydroxy-cis-myristol-7-eoyl-[acyl-carrier protein] + NADP+  (cytosol)
   Genes: fabG [KPN_01091]

70. 3-hydroxyacyl-[acyl-carrier-protein] dehydratase (n-C14:1) (3HAD141), EC 4.2.1.61
   (R)-3-hydroxy-cis-myristol-7-eoyl-[acyl-carrier protein] → H2O + Trans-3-cis-7-myristoleoyl-[acyl-carrier protein]  (cytosol)
   Genes: fabA [KPN_00983] or fabZ [KPN_00193]

71. Enoyl-[acyl-carrier-protein] reductase (NADH) (n-C14:1) (EAR141x), EC 1.3.1.9
   H+ + NADH + Trans-3-cis-7-myristoleoyl-[acyl-carrier protein] → NAD+ + Cis-tetradec-7-enoyl-[acyl-carrier protein] (n-C14:1)  (cytosol)
   Genes: fabI [KPN_01284]

72. Enoyl-[acyl-carrier-protein] reductase (NADPH) (n-C14:1) (EAR141y), EC 1.3.1.10
   H+ + NADPH + Trans-3-cis-7-myristoleoyl-[acyl-carrier protein] → NADP+ + Cis-tetradec-7-enoyl-[acyl-carrier protein] (n-C14:1)  (cytosol)
   Genes: fabI [KPN_01284]

73. Enoyl-[acyl-carrier-protein] reductase (NADPH) (n-C12:1) (EAR121y), EC 1.3.1.10
   H+ + NADPH + Trans-3-cis-5-dodecenoyl-[acyl-carrier protein] → Cis-dodec-5-enoyl-[acyl-carrier protein] (n-C12:1) + NADP+  (cytosol)
   Genes: fabI [KPN_01284]

74. Enoyl-[acyl-carrier-protein] reductase (NADPH) (n-C8:0) (EAR80y), EC 2.3.1.86
   H+ + NADPH + Trans-Oct-2-enoyl-[acyl-carrier protein] → NADP+ + Octanoyl-ACP (n-C8:0ACP)  (cytosol)
   Genes: fabI [KPN_01284]

75. Enoyl-[acyl-carrier-protein] reductase (NADPH) (n-C6:0) (EAR60y), EC 2.3.1.86
   H+ + NADPH + Trans-Hex-2-enoyl-[acyl-carrier protein] → Hexanoyl-ACP (n-C6:0ACP) + NADP+  (cytosol)
   Genes: fabI [KPN_01284]

76. Enoyl-[acyl-carrier-protein] reductase (NADPH) (n-C4:0) (EAR40y), EC 2.3.1.86
   But-2-enoyl-[acyl-carrier protein] + H+ + NADPH → Butyryl-ACP (n-C4:0ACP) + NADP+  (cytosol)
   Genes: fabI [KPN_01284]

77. D-alanine-D-alanine ligase (reversible) (ALAALAr), EC 6.3.2.4
   2 D-Alanine + ATP C10H12N5O13P3 ⇌ ADP C10H12N5O10P2 + D-Alanyl-D-alanine + H+ + Phosphate  (cytosol)
   Genes: ddl [KPN_00096] or ddl [KPN_00323]

78. UDP-N-acetylmuramoyl-L-alanyl-D-glutamyl-meso-2,6-diaminopimeloyl-D-alanyl-D-alanine synthetase (UGMDDS), EC 6.3.2.10
   D-Alanyl-D-alanine + ATP C10H12N5O13P3 + UDP-N-acetylmuramoyl-L-alanyl-D-gamma-glutamyl-meso-2,6-diaminopimelate → ADP C10H12N5O10P2 + H+ + Phosphate + UDP-N-acetylmuramoyl-L-alanyl-D-glutamyl-meso-2,6-diaminopimeloyl-D-alanyl-D-alanine  (cytosol)
   Genes: murF [KPN_00090]

79. Phospho-N-acetylmuramoyl-pentapeptide-transferase (meso-2,6-diaminopimelate) (PAPPT3), EC 2.7.8.13
   Undecaprenyl phosphate + UDP-N-acetylmuramoyl-L-alanyl-D-glutamyl-meso-2,6-diaminopimeloyl-D-alanyl-D-alanine → Undecaprenyl-diphospho-N-acetylmuramoyl-L-alanyl-D-glutamyl-meso-2,6-diaminopimeloyl-D-alanyl-D-alanine + UMP C9H11N2O9P  (cytosol)
   Genes: mraY [KPN_00091]

80. UDP-N-acetylglucosamine-N-acetylmuramyl-(pentapeptide)pyrophosphoryl-undecaprenol N-acetylglucosamine transferase (UAGPT3), EC 2.4.1.227
   UDP-N-acetyl-D-glucosamine + Undecaprenyl-diphospho-N-acetylmuramoyl-L-alanyl-D-glutamyl-meso-2,6-diaminopimeloyl-D-alanyl-D-alanine → H+ + Undecaprenyl-diphospho-N-acetylmuramoyl-(N-acetylglucosamine)-L-ala-D-glu-meso-2,6-diaminopimeloyl-D-ala-D-ala + UDP C9H11N2O12P2  (cytosol)
   Genes: murG [KPN_00094]

81. Ethanolamine ammonia-lyase (ETHAAL), EC 4.3.1.7
   Ethanolamine → Acetaldehyde + Ammonium  (cytosol)
   Genes: eutC [KPN_02783] and eutB [KPN_02784]

82. Fatty-acid-CoA ligase (decanoate transport via vectoral Co-A coupling) (FACOAL100t2pp)
   ATP C10H12N5O13P3 [cytosol] + CoA [cytosol] + Decanoate (n-C10:0) [periplasm] + H+ [periplasm] → AMP C10H12N5O7P [cytosol] + Decanoyl-CoA (n-C10:0CoA) [cytosol] + H+ [cytosol] + Diphosphate [cytosol]
   Genes: fadD [KPN_02322]

83. Fatty-acid-CoA thioesterase (decanoate) (FACOAE100), EC 3.1.2.2
   Decanoyl-CoA (n-C10:0CoA) + H2O → CoA + Decanoate (n-C10:0) + H+  (cytosol)
   Genes: tesB [KPN_00415]

84. Fatty-acid-CoA ligase (dodecanoate transport via vectoral Co-A coupling) (FACOAL120t2pp)
   ATP C10H12N5O13P3 [cytosol] + CoA [cytosol] + Dodecanoate (n-C12:0) [periplasm] + H+ [periplasm] → AMP C10H12N5O7P [cytosol] + Dodecanoyl-CoA (n-C12:0CoA) [cytosol] + H+ [cytosol] + Diphosphate [cytosol]
   Genes: fadD [KPN_02322]

85. Fatty-acid-CoA thioesterase (dodecanoate) (FACOAE120), EC 3.1.2.2
   Dodecanoyl-CoA (n-C12:0CoA) + H2O → CoA + Dodecanoate (n-C12:0) + H+  (cytosol)
   Genes: tesB [KPN_00415]

86. Fatty-acid-CoA ligase (tetradecanoate transport via vectoral Co-A coupling) (FACOAL140t2pp)
   ATP C10H12N5O13P3 [cytosol] + CoA [cytosol] + H+ [periplasm] + Tetradecanoate (n-C14:0) [periplasm] → AMP C10H12N5O7P [cytosol] + H+ [cytosol] + Diphosphate [cytosol] + Tetradecanoyl-CoA (n-C14:0CoA) [cytosol]
   Genes: fadD [KPN_02322]

87. Fatty-acid-CoA thioesterase (tetradecanoate) (FACOAE140), EC 3.1.2.2
   H2O + Tetradecanoyl-CoA (n-C14:0CoA) → CoA + H+ + Tetradecanoate (n-C14:0)  (cytosol)
   Genes: tesB [KPN_00415]

88. Fatty-acid-CoA ligase (tetradecenoate transport via vectoral Co-A coupling) (FACOAL141t2pp)
   ATP C10H12N5O13P3 [cytosol] + CoA [cytosol] + H+ [periplasm] + Tetradecenoate (n-C14:1) [periplasm] → AMP C10H12N5O7P [cytosol] + H+ [cytosol] + Diphosphate [cytosol] + Tetradecenoyl-CoA (n-C14:1CoA) [cytosol]
   Genes: fadD [KPN_02322]

89. Fatty-acid-CoA thioesterase (tetradecenoate) (FACOAE141)
   H2O + Tetradecenoyl-CoA (n-C14:1CoA) → CoA + H+ + Tetradecenoate (n-C14:1)  (cytosol)
   Genes: tesB [KPN_00415]

90. Fatty-acid-CoA ligase (hexadecanoate transport via vectoral Co-A coupling) (FACOAL160t2pp)
   ATP C10H12N5O13P3 [cytosol] + CoA [cytosol] + H+ [periplasm] + Hexadecanoate (n-C16:0) [periplasm] → AMP C10H12N5O7P [cytosol] + H+ [cytosol] + Palmitoyl-CoA (n-C16:0CoA) [cytosol] + Diphosphate [cytosol]
   Genes: fadD [KPN_02322]

91. Fatty-acid-CoA thioesterase (hexadecanoate) (FACOAE160), EC 3.1.2.2, 3.1.2.22
   H2O + Palmitoyl-CoA (n-C16:0CoA) → CoA + H+ + Hexadecanoate (n-C16:0)  (cytosol)
   Genes: tesB [KPN_00415]

92. Fatty-acid-CoA ligase (hexadecenoate transport via vectoral Co-A coupling) (FACOAL161t2pp)
   ATP C10H12N5O13P3 [cytosol] + CoA [cytosol] + H+ [periplasm] + Hexadecenoate (n-C16:1) [periplasm] → AMP C10H12N5O7P [cytosol] + H+ [cytosol] + Hexadecenoyl-CoA (n-C16:1CoA) [cytosol] + Diphosphate [cytosol]
   Genes: fadD [KPN_02322]

93. Fatty-acid-CoA thioesterase (hexadecenoate) (FACOAE161)
   H2O + Hexadecenoyl-CoA (n-C16:1CoA) → CoA + H+ + Hexadecenoate (n-C16:1)  (cytosol)
   Genes: tesB [KPN_00415]

94. Fatty-acid-CoA ligase (octadecanoate transport via vectoral Co-A coupling) (FACOAL180t2pp)
   ATP C10H12N5O13P3 [cytosol] + CoA [cytosol] + H+ [periplasm] + Octadecanoate (n-C18:0) [periplasm] → AMP C10H12N5O7P [cytosol] + H+ [cytosol] + Diphosphate [cytosol] + Stearoyl-CoA (n-C18:0CoA) [cytosol]
   Genes: fadD [KPN_02322]

95. Fatty-acid-CoA thioesterase (octadecanoate) (FACOAE180), EC 3.1.2.2
   H2O + Stearoyl-CoA (n-C18:0CoA) → CoA + H+ + Octadecanoate (n-C18:0)  (cytosol)
   Genes: tesB [KPN_00415]

96. Fatty-acid-CoA ligase (octadecenoate transport via vectoral Co-A coupling) (FACOAL181t2pp)
   ATP C10H12N5O13P3 [cytosol] + CoA [cytosol] + H+ [periplasm] + Octadecenoate (n-C18:1) [periplasm] → AMP C10H12N5O7P [cytosol] + H+ [cytosol] + Octadecenoyl-CoA (n-C18:1CoA) [cytosol] + Diphosphate [cytosol]
   Genes: fadD [KPN_02322]

97. Fatty-acid-CoA thioesterase (octadecenoate) (FACOAE181)
   H2O + Octadecenoyl-CoA (n-C18:1CoA) → CoA + H+ + Octadecenoate (n-C18:1)  (cytosol)
   Genes: tesB [KPN_00415]

98. Fatty-acid-CoA ligase (hexanoate transport via vectoral Co-A coupling) (FACOAL60t2pp)
   ATP C10H12N5O13P3 [cytosol] + CoA [cytosol] + H+ [periplasm] + Hexanoate (n-C6:0) [periplasm] → AMP C10H12N5O7P [cytosol] + H+ [cytosol] + Hexanoyl-CoA (n-C6:0CoA) [cytosol] + Diphosphate [cytosol]
   Genes: fadD [KPN_02322]

99. Fatty-acid-CoA thioesterase (hexanoate) (FACOAE60)
   H2O + Hexanoyl-CoA (n-C6:0CoA) → CoA + H+ + Hexanoate (n-C6:0)  (cytosol)
   Genes: tesB [KPN_00415]

100. Fatty-acid-CoA ligase (octanoate transport via vectoral Co-A coupling) (FACOAL80t2pp)
   ATP C10H12N5O13P3 [cytosol] + CoA [cytosol] + H+ [periplasm] + Octanoate (n-C8:0) [periplasm] → AMP C10H12N5O7P [cytosol] + H+ [cytosol] + Octanoyl-CoA (n-C8:0CoA) [cytosol] + Diphosphate [cytosol]
   Genes: fadD [KPN_02322]

101. Fatty-acid-CoA thioesterase (octanoate) (FACOAE80)
   H2O + Octanoyl-CoA (n-C8:0CoA) → CoA + H+ + Octanoate (n-C8:0)  (cytosol)
   Genes: tesB [KPN_00415]

102. Glucosamine-1-phosphate N-acetyltransferase (G1PACT), EC 2.3.1.157, 2.3.1.4
   Acetyl-CoA + D-Glucosamine 1-phosphate → N-Acetyl-D-glucosamine 1-phosphate + CoA + H+  (cytosol)
   Genes: glmU [KPN_04135]

103. UDP-N-acetylglucosamine diphosphorylase (UAGDP), EC 2.7.7.23
   N-Acetyl-D-glucosamine 1-phosphate + H+ + UTP C9H11N2O15P3 → Diphosphate + UDP-N-acetyl-D-glucosamine  (cytosol)
   Genes: glmU [KPN_04135]

104. UDP-N-acetylglucosamine:undecaprenylphosphate N-acetylglucosamine -1-phosphate transferase (ACGAMT)
   UDP-N-acetyl-D-glucosamine + Undecaprenyl phosphate → UMP C9H11N2O9P + Undecaprenyl diphospho N-acetyl-glucosamine  (cytosol)
   Genes: wecA [KPN_04284]

105. UDP-N-acetyl-D-mannosaminuronic acid transferase (ACMAMUT), EC 2.4.1.180
   UDP-N-acetyl-D-mannosaminouronate + Undecaprenyl diphospho N-acetyl-glucosamine → H+ + UDP C9H11N2O12P2 + Undecaprenyl-diphospho-N-acetylglucosamine-N-acetylmannosaminuronate  (cytosol)
   Genes: wecG [KPN_04295]

106. DTDP-N-4-acetamido-4,6-dideoxy-D-galactose transferase (AADDGT), EC 2.4.1.325
   DTDP-4-acetamido-4,6-dideoxy-D-galactose + Undecaprenyl-diphospho-N-acetylglucosamine-N-acetylmannosaminuronate → DTDP C10H13N2O11P2 + H+ + Undecaprenyl-diphospho N-acetylglucosamine-N-acetylmannosaminuronate-N-acetamido-4,6-dideoxy-D-galactose  (cytosol)
   Genes: wzy [KPN_04294]

107. UDP-N-acetylglucosamine 2-epimerase (UAG2E), EC 5.1.3.14
   UDP-N-acetyl-D-glucosamine ⇌ UDP-N-acetyl-D-mannosamine  (cytosol)
   Genes: wecB [KPN_04286]

108. UDP-N-acetyl-D-mannosamine oxidoreductase (UACMAMO), EC 1.1.1.336
   H2O + 2 NAD+ + UDP-N-acetyl-D-mannosamine → 3 H+ + 2 NADH + UDP-N-acetyl-D-mannosaminouronate  (cytosol)
   Genes: wecC [KPN_04287]

109. UDP-N-acetylglucosamine 1-carboxyvinyltransferase (UAGCVT), EC 2.5.1.7
   Phosphoenolpyruvate + UDP-N-acetyl-D-glucosamine → Phosphate + UDP-N-acetyl-3-O-(1-carboxyvinyl)-D-glucosamine  (cytosol)
   Genes: murA [KPN_03599]

110. UDP-N-acetylenolpyruvoylglucosamine reductase (UAPGR), EC 1.3.1.98
   H+ + NADPH + UDP-N-acetyl-3-O-(1-carboxyvinyl)-D-glucosamine → NADP+ + UDP-N-acetylmuramate  (cytosol)
   Genes: murB [KPN_04350]

111. UDP-N-acetylmuramoyl-L-alanine synthetase (UAMAS), EC 6.3.2.8
   L-Alanine + ATP C10H12N5O13P3 + UDP-N-acetylmuramate → ADP C10H12N5O10P2 + H+ + Phosphate + UDP-N-acetylmuramoyl-L-alanine  (cytosol)
   Genes: murC [KPN_00095]

112. UDP-N-acetylmuramoyl-L-alanyl-D-glutamate synthetase (UAMAGS), EC 6.3.2.9
   ATP C10H12N5O13P3 + D-Glutamate + UDP-N-acetylmuramoyl-L-alanine → ADP C10H12N5O10P2 + H+ + Phosphate + UDP-N-acetylmuramoyl-L-alanyl-D-glutamate  (cytosol)
   Genes: murD [KPN_00092]

113. UDP-N-acetylmuramoyl-L-alanyl-D-glutamyl-meso-2,6-diaminopimelate synthetase (UAAGDS), EC 6.3.2.13
   Meso-2,6-Diaminoheptanedioate + ATP C10H12N5O13P3 + UDP-N-acetylmuramoyl-L-alanyl-D-glutamate → ADP C10H12N5O10P2 + H+ + Phosphate + UDP-N-acetylmuramoyl-L-alanyl-D-gamma-glutamyl-meso-2,6-diaminopimelate  (cytosol)
   Genes: murE [KPN_00089]

114. Glucose-1-phosphate thymidylyltransferase (G1PTT), EC 2.7.7.24
   DTTP C10H13N2O14P3 + D-Glucose 1-phosphate + H+ → DTDPglucose + Diphosphate  (cytosol)
   Genes: rmlA [KPN_04289] or rmlA [KPN_02496]

115. DTDPglucose 4,6-dehydratase (TDPGDH), EC 4.2.1.46
   DTDPglucose → DTDP-4-dehydro-6-deoxy-D-glucose + H2O  (cytosol)
   Genes: rmlB [KPN_02491] or rmlB [KPN_04288]

116. DTDP-4-amino-4,6-dideoxy-D-glucose transaminase (TDPAGTA), EC 2.6.1.59
   DTDP-4-dehydro-6-deoxy-D-glucose + L-Glutamate → 2-Oxoglutarate + DTDP-4-amino-4,6-dideoxy-D-galactose  (cytosol)
   Genes: wecE [KPN_04291]

117. DTDP-4-amino-4,6-dideoxy-D-glucose acetyltransferase (TDPADGAT), EC 2.3.1.210
   Acetyl-CoA + DTDP-4-amino-4,6-dideoxy-D-galactose → CoA + DTDP-4-acetamido-4,6-dideoxy-D-galactose + H+  (cytosol)
   Genes: wecD [KPN_04290]

118. DTDP-4-dehydrorhamnose 3,5-epimerase (TDPDRE), EC 5.1.3.13
   DTDP-4-dehydro-6-deoxy-D-glucose → DTDP-4-dehydro-6-deoxy-L-mannose  (cytosol)
   Genes: rmlC [KPN_02488]

119. DTDP-4-dehydrorhamnose reductase (TDPDRR), EC 1.1.1.133
   DTDP-4-dehydro-6-deoxy-L-mannose + H+ + NADPH → DTDP-L-rhamnose + NADP+  (cytosol)
   Genes: rmlD [KPN_02495]

120. UTP-glucose-1-phosphate uridylyltransferase (irreversible) (GALUi), EC 2.7.7.64, 2.7.7.9
   D-Glucose 1-phosphate + H+ + UTP C9H11N2O15P3 → Diphosphate + UDPglucose  (cytosol)
   Genes: galU [KPN_02202]

121. UDPglucose 6-dehydrogenase (UDPGD), EC 1.1.1.22
   H2O + 2 NAD+ + UDPglucose → 3 H+ + 2 NADH + UDP-D-glucuronate  (cytosol)
   Genes: ugd [KPN_02493]

122. GDP-mannose phyrophosphatase (GDPMNP), EC 3.6.1.-, 3.6.1.21
   GDP-D-mannose + H2O → GMP C10H12N5O8P + 2 H+ + D-Mannose 1-phosphate  (cytosol)
   Genes: yffH [KPN_02801]

123. Glutamine-fructose-6-phosphate transaminase (GF6PTA), EC 2.6.1.16
   D-Fructose 6-phosphate + L-Glutamine → D-Glucosamine 6-phosphate + L-Glutamate  (cytosol)
   Genes: glmS [KPN_04134]

124. Phosphoglucosamine mutase (PGAMT), EC 5.4.2.10
   D-Glucosamine 1-phosphate ⇌ D-Glucosamine 6-phosphate  (cytosol)
   Genes: glmM [KPN_03586]

125. Glutamate racemase (GLUR), EC 5.1.1.3
   D-Glutamate ⇌ L-Glutamate  (cytosol)
   Genes: murI [KPN_04256]

126. Myo-inositol 1-phosphatase (MI1PP), EC 3.1.3.25
   H2O + 1D-myo-Inositol 1-phosphate → Myo-Inositol + Phosphate  (cytosol)
   Genes: suhB [KPN_02865]

127. Undecaprenyl-diphosphatase (UDCPDP)
   H2O + Undecaprenyl diphosphate → H+ + Phosphate + Undecaprenyl phosphate  (cytosol)
   Genes: uppP [KPN_03461] or pgpB [KPN_01274] or ybjG [KPN_00873]

128. Undecaprenyl-diphosphatase (periplasm) (UDCPDPpp)
   H2O + Undecaprenyl diphosphate → H+ + Phosphate + Undecaprenyl phosphate  (periplasm)
   Genes: pgpB [KPN_01274] or uppP [KPN_03461] or ybjG [KPN_00873]

Genes: fabZ, fabA, fabG, fabF, fabB, acpP, aas, wzy, wecA, wecG, ddl, fabI, eutC, eutB, yajB, tesB, fadD, glmU, rmlA, galU, yffH, glmS, murI, suhB, mraY, glmM, wecD, wecE, rmlC, rmlD, rmlB, murE, wecC, wecB, murA, murG, murD, murC, murB, uppP, pgpB, ybjG, ugd, murF